Starch and sucrose metabolism in Escherichia coli 2850400
Subsystem of AGORA2 Escherichia coli 2850400, a genome-scale metabolic model of Escherichia coli 2850400, version 2.01. It holds 25 reactions and 31 genes.

1. 1,4-beta-D-Glucan glucohydrolase (BGLA), EC 3.2.1.21
   cellobiose + H2O -> 2 D-glucose  (cytosol)
   Genes: WP_001715429.1

2. beta-glucosidase (methyl-alpha-D-glucoside) (MADGBG), EC 3.2.1.21
   H2O + alpha-Methyl-D-glucoside <-> D-glucose + methanol  (cytosol)
   Genes: WP_001715429.1

3. beta-glucosidase (MBDGBG), EC 3.2.1.21
   H2O + beta-Methylglucoside <-> D-glucose + methanol  (cytosol)
   Genes: WP_001715429.1

4. Sucrose:sucrose 1F-beta-D-fructosyltransferase (S1FBFRCTSLT)
   2 Sucrose <-> 1F-beta-D-Fructosylsucrose + D-glucose  (cytosol)
   Genes: WP_001715115.1 or EC2850400_RS18535

5. beta-glucoside kinase, cellobiose kinase (CELLBK)
   ATP + cellobiose -> 6-Phospho-beta-D-glucosyl-(1,4)-D-glucose + ADP + H+  (cytosol)
   Genes: EC2850400_RS17725 or WP_001116555.1

6. glycogen synthase (ADPGlc) (GLCS1), EC 2.4.1.21
   ADP alpha-D-glucoside(2-) -> ADP + Glycogen + H+  (cytosol)
   Genes: EC2850400_RS05830

7. glycogen phosphorylase (GLCP)
   Glycogen + phosphate -> D-Glucose 1-phosphate  (cytosol)
   Genes: (EC2850400_RS05895 or WP_001364281.1) or (EC2850400_RS05835 or WP_001555176.1)

8. 3 phospho D glyceroyl phosphate alpha D glucose 1 phosphate 6 phosphotransferase (G16BPSi)
   3-Phospho-D-glyceroyl phosphate + D-Glucose 1-phosphate -> 3-Phospho-D-glycerate + Alpha-D-Glucose 1,6-bisphosphate  (cytosol)
   Genes: EC2850400_RS04650

9. D Glucose 1 phosphate D glucose 1 phosphate 6 phosphotransferase irreversible (G1PPTi)
   2 D-Glucose 1-phosphate + H+ -> Alpha-D-Glucose 1,6-bisphosphate + D-glucose  (cytosol)
   Genes: WP_001296796.1

10. Maltodextrin phosphorylase (maltopentaose) (MLTP1), EC 2.4.1.1
   maltopentaose + phosphate <-> D-Glucose 1-phosphate + Maltotetraose  (cytosol)
   Genes: EC2850400_RS05895 or WP_001364281.1

11. Maltodextrin phosphorylase (maltohexaose) (MLTP2), EC 2.4.1.1
   Maltohexaose + phosphate <-> D-Glucose 1-phosphate + maltopentaose  (cytosol)
   Genes: EC2850400_RS05895 or WP_001364281.1

12. Maltodextrin phosphorylase (maltoheptaose) (MLTP3), EC 2.4.1.1
   maltoheptaose + phosphate <-> D-Glucose 1-phosphate + Maltohexaose  (cytosol)
   Genes: WP_001364281.1 or EC2850400_RS05895

13. Amylomaltase (maltohexaose) (AMALT4), EC 2.4.1.25
   Maltose + Maltohexaose -> D-glucose + maltoheptaose  (cytosol)
   Genes: EC2850400_RS05900

14. Amylomaltase (maltopentaose) (AMALT3), EC 2.4.1.25
   Maltose + maltopentaose -> D-glucose + Maltohexaose  (cytosol)
   Genes: EC2850400_RS05900

15. Amylomaltase (maltotetraose) (AMALT2), EC 2.4.1.25
   Maltose + Maltotetraose -> D-glucose + maltopentaose  (cytosol)
   Genes: EC2850400_RS05900

16. maltose-6-phosphate hydrolase (MALT6PH), EC 3.2.1.122
   H2O + Maltose 6-phosphate -> D-Glucose 6-phosphate + D-glucose  (cytosol)

17. alpha,alpha-trehalose-phosphate synthase (UDP-forming) (TRE6PS), EC 2.4.1.15
   D-Glucose 6-phosphate + UDPglucose -> H+ + alpha,alpha-Trehalose 6-phosphate + UDP  (cytosol)
   Genes: EC2850400_RS13475

18. trehalose-6-phosphate hydrolase (TRE6PH), EC 3.2.1.93
   H2O + alpha,alpha-Trehalose 6-phosphate -> D-Glucose 6-phosphate + D-glucose  (cytosol)
   Genes: EC2850400_RS01595

19. trehalose-phosphatase (TRE6PP), EC 3.1.3.12
   H2O + alpha,alpha-Trehalose 6-phosphate -> phosphate + Trehalose  (cytosol)
   Genes: EC2850400_RS13470

20. maltose trehalose isomerase (MTI), EC 5.4.99.16
   Trehalose <-> Maltose  (cytosol)
   Genes: WP_000064241.1 or EC2850400_RS08685

21. Amylomaltase (maltotriose) (AMALT1), EC 2.4.1.25
   Maltose + maltotriose -> D-glucose + Maltotetraose  (cytosol)
   Genes: EC2850400_RS05900

22. Alpha-Glucosidase (MALT), EC 3.2.1.20
   H2O + Maltose -> 2 D-glucose  (cytosol)
   Genes: (WP_000380843.1 or WP_000695453.1) or EC2850400_RS21540 or EC2850400_RS20030

23. maltose O-acetyltransferase (MALTATr), EC 2.3.1.79
   Acetyl-CoA + Maltose <-> Acetyl-maltose + CoA  (cytosol)
   Genes: EC2850400_RS21250 or WP_000102578.1

24. Alpha, Alpha-Trehalase (TREH), EC 3.2.1.28
   H2O + Trehalose -> 2 D-glucose  (cytosol)
   Genes: (WP_001695892.1 or EC2850400_RS17210 or WP_001428318.1) or EC2850400_RS05370 or (EC2850400_RS14850 or WP_000945889.1)

25. UDPglucose Pyrophosphohydrolase (UDPGP), EC 3.6.1.45, 3.6.1.8, 3.6.1.9
   H2O + UDPglucose -> D-Glucose 1-phosphate + 2 H+ + UMP  (cytosol)
   Genes: EC2850400_RS21145

Genes: EC2850400_RS05900, WP_001715429.1, EC2850400_RS17725, WP_001116555.1, EC2850400_RS04650, WP_001296796.1, EC2850400_RS05895, WP_001364281.1, EC2850400_RS05835, WP_001555176.1, EC2850400_RS05830, WP_000380843.1, WP_000695453.1, EC2850400_RS21540, EC2850400_RS20030, EC2850400_RS21250, WP_000102578.1, WP_000064241.1, EC2850400_RS08685, WP_001715115.1, EC2850400_RS18535, EC2850400_RS01595, EC2850400_RS13470, EC2850400_RS13475, WP_001695892.1, EC2850400_RS17210, WP_001428318.1, EC2850400_RS05370, EC2850400_RS14850, WP_000945889.1, EC2850400_RS21145